One subsystem of Path2Models BMID000000141828, a genome-scale metabolic model of Dehalococcoides sp. (strain GT): 1 reaction and 1 gene.
The model assigns no subsystems; reactions are grouped by the KEGG pathway of their KEGG reaction, so a group may be only a fragment of its pathway. Arrows are two-way because the pipeline did not curate directions.

reaction | equation | compartment | EC | gene rule | PMID
Benzoyl phosphate phosphohydrolase | H2O + Benzoyl phosphate <=> 2 H(+) + benzoate + phosphate | intracellular | 3.6.1.7 | DehalGT_0865 | -

Subsystem: Aminobenzoate degradation